Porphyrin and chlorophyll metabolism in Lactiplantibacillus plantarum
Subsystem of Lactobacillus plantarum strain Nizo1837 (Tjmoutinho/Lactobacillus), a genome-scale metabolic model of Lactiplantibacillus plantarum. It holds 17 reactions and 4 genes.
The model file names no subsystems; reactions are grouped by the subsystem or pathway that their identifiers have in BiGG, VMH, KEGG or MetaCyc, so a group may be only a fragment of its pathway.

reaction | equation | compartment | EC | gene rule | PMID
L-Glutamate:tRNA(Glu) ligase (AMP-forming) | ATP + L-Glutamate + tRNA-Glu → PPi + AMP + H+ + L-Glutamyl-tRNA-Glu | cytosol | 6.1.1.17, 6.1.1.24 | 1590_._264_._peg_._2384 | -
precorrin-8X methylmutase | 2 H+ + Cobalt-precorrin 8 ⇌ Cobyrinate | cytosol | 5.4.1.2, 5.4.99.60 | 1590_._264_._peg_._2472 | -
Precorrin 8X 11,12-methylmutase | 3 H+ + Precorrin 8 ⇌ Hydrogenobyrinate | cytosol | 5.4.1.2, 5.4.99.61 | 1590_._264_._peg_._2472 | -
protoheme ferro-lyase (protoporphyrin-forming) | Protoporphyrin + Fe2+ ⇌ Heme + 2 H+ | cytosol | 4.99.1.1 | 1590_._264_._peg_._986 | -
ATP:cobinamide Cobeta-adenosyltransferase | ATP + H+ + Cobinamide → Triphosphate + Adenosyl cobinamide | cytosol | 2.5.1.17 | - | -
Adenosyl cobinamide kinase | ATP + Adenosyl cobinamide ⇌ ADP + H+ + Adenosyl cobinamide phosphate | cytosol | 2.7.1.156 | 1590_._264_._peg_._3015 | -
rxn04413 | GTP + Adenosyl cobinamide ⇌ GDP + H+ + Adenosyl cobinamide phosphate | cytosol | 2.7.1.156 | 1590_._264_._peg_._3015 | -
Adenosyl cobinamide phosphate guanyltransferase | GTP + Adenosyl cobinamide phosphate → PPi + H+ + Adenosylcobinamide-GDP | cytosol | 2.7.7.62 | - | -
Adenosylcobalamin 5'-phosphate synthase | alpha-Ribazole + Adenosylcobinamide-GDP → H+ + GMP + Calomide | cytosol | 2.7.8.26 | - | -
Nicotinate-nucleotide:dimethylbenzimidazole phospho-D-ribosyltransferase | Nicotinate ribonucleotide + Dimethylbenzimidazole → H+ + Niacin + alpha-Ribazole 5'-phosphate | cytosol | 2.4.2.21 | - | -
alpha-ribazole 5-phosphate phosphatase | H2O + alpha-Ribazole 5'-phosphate → Phosphate + alpha-Ribazole | cytosol | 3.1.3.73 | - | -
Protoporphyrinogen-IX:oxygen oxidoreductase | 6 H2O + 2 Protoporphyrin → 3 O2 + 2 ProtoporphyrinogenIX | cytosol | 1.3.3.4 | - | -
Coproporphyrinogen:oxygen oxidoreductase(decarboxylating) | 2 H2O + 2 CO2 + ProtoporphyrinogenIX → O2 + 2 H+ + CoproporphyrinogenIII | cytosol | 1.3.3.3 | - | -
Uroporphyrinogen-III carboxy-lyase | 4 CO2 + CoproporphyrinogenIII → 4 H+ + UroporphyrinogenIII | cytosol | 4.1.1.37 | - | -
S-Adenosyl-L-methionine:uroporphyrin-III C-methyltransferase | 2 S-Adenosyl-L-methionine + UroporphyrinogenIII → 2 S-Adenosyl-homocysteine + H+ + Precorrin 2 | cytosol | 2.1.1.107 | - | -
S-Adenosyl-L-methionine:uroporphyrin-III C-methyltransferase | NAD + Precorrin 2 → NADH + 2 H+ + Sirohydrochlorin | cytosol | 1.3.1.76 | - | -
S-Adenosyl-L-methionine:uroporphyrin-III C-methyltransferase | Sirohydrochlorin + Fe2+ → 2 H+ + Siroheme | cytosol | 4.99.1.4 | - | -

Genes: 1590_._264_._peg_._2384, 1590_._264_._peg_._3015, 1590_._264_._peg_._2472, 1590_._264_._peg_._986